Pathway: Carbon metabolism - Neisseria shayeganii
KEGG pathway nsg01200
Organism: Neisseria shayeganii (Prokaryotes > Bacteria > Betaproteobacteria > Neisseria)
Projected from a reference pathway through KEGG orthologs, so not all of it need apply to this organism.
Class: Pathway map

Carbon metabolism is the most basic aspect of life. This map presents an overall view of central carbon metabolism, where the number of carbons is shown for each compound denoted by a circle, excluding a cofactor (CoA, CoM, THF, or THMPT) that is replaced by an asterisk. The map contains carbon utilization pathways of glycolysis (map00010), pentose phosphate pathway (map00030), and citrate cycle (map00020), and six known carbon fixation pathways (map00710 and map00720) as well as some pathways of methane metabolism (map00680). The six carbon fixation pathways are: (1) reductive pentose phosphate cycle (Calvin cycle) in plants and cyanobacteria that perform oxygenic photosynthesis, (2) reductive citrate cycle in photosynthetic green sulfur bacteria and some chemolithoautotrophs, (3) 3-hydroxypropionate bi-cycle in photosynthetic green nonsulfur bacteria, two variants of 4-hydroxybutyrate pathways in Crenarchaeota called (4) hydroxypropionate-hydroxybutyrate cycle and (5) dicarboxylate-hydroxybutyrate cycle, and (6) reductive acetyl-CoA pathway in methanogenic bacteria.

[Citrate cycle (TCA cycle, Krebs cycle) (module M00009, complete in this genome)]
1) Acetyl-CoA + Oxaloacetate <=> Citrate. Citrate + CoA <=> Acetyl-CoA + H2O + Oxaloacetate (R00351, EC 2.3.3.1). Catalysed by citrate synthase: gltA (H3L94_06785).
2) Citrate => Isocitrate. Citrate <=> cis-Aconitate + H2O (R01325, EC 4.2.1.3). Catalysed by aconitate hydratase 2 / 2-methylisocitrate dehydratase: acnB (H3L94_05280). Then: Isocitrate <=> cis-Aconitate + H2O (R01900, EC 4.2.1.3). Catalysed by aconitate hydratase 2 / 2-methylisocitrate dehydratase: acnB. Alternatively: Citrate <=> Isocitrate (R01324, EC 4.2.1.3). Catalysed by aconitate hydratase 2 / 2-methylisocitrate dehydratase: acnB.
3) Isocitrate => 2-Oxoglutarate. Isocitrate + NADP+ <=> Oxalosuccinate + NADPH + H+ (R01899, EC 1.1.1.42). Catalysed by isocitrate dehydrogenase: icd (H3L94_05285). Then: Oxalosuccinate <=> 2-Oxoglutarate + CO2 (R00268, EC 1.1.1.42). Catalysed by isocitrate dehydrogenase: icd. Alternatively: Isocitrate + NADP+ <=> 2-Oxoglutarate + CO2 + NADPH + H+ (R00267, EC 1.1.1.42). Catalysed by isocitrate dehydrogenase: icd.
4) 2-Oxoglutarate + Enzyme N6-(lipoyl)lysine => [Dihydrolipoyllysine-residue succinyltransferase] S-succinyldihydrolipoyllysine. 2-Oxoglutarate + Thiamin diphosphate <=> 3-Carboxy-1-hydroxypropyl-ThPP + CO2 (R00621, EC 1.2.4.2). Catalysed by 2-oxoglutarate dehydrogenase E1 component: H3L94_06790. Then: 3-Carboxy-1-hydroxypropyl-ThPP + Enzyme N6-(lipoyl)lysine <=> [Dihydrolipoyllysine-residue succinyltransferase] S-succinyldihydrolipoyllysine + Thiamin diphosphate (R03316, EC 1.2.4.2). Catalysed by 2-oxoglutarate dehydrogenase E1 component: H3L94_06790. Alternatively: 2-Oxoglutarate + Enzyme N6-(lipoyl)lysine <=> [Dihydrolipoyllysine-residue succinyltransferase] S-succinyldihydrolipoyllysine + CO2 (R01700, EC 1.2.4.2). Catalysed by 2-oxoglutarate dehydrogenase E1 component: H3L94_06790.
5) [Dihydrolipoyllysine-residue succinyltransferase] S-succinyldihydrolipoyllysine => Succinyl-CoA + Enzyme N6-(dihydrolipoyl)lysine. Succinyl-CoA + Enzyme N6-(dihydrolipoyl)lysine <=> CoA + [Dihydrolipoyllysine-residue succinyltransferase] S-succinyldihydrolipoyllysine (R02570, EC 2.3.1.61). Catalysed by 2-oxoglutarate dehydrogenase E2 component (dihydrolipoamide succinyltransferase): odhB (H3L94_06795).
6) Enzyme N6-(dihydrolipoyl)lysine => Enzyme N6-(lipoyl)lysine. Enzyme N6-(dihydrolipoyl)lysine + NAD+ <=> Enzyme N6-(lipoyl)lysine + NADH + H+ (R07618, EC 1.8.1.4). Catalysed by dihydrolipoyl dehydrogenase: H3L94_02350, lpdA (H3L94_06670), lpdA (H3L94_06965).
7) Succinyl-CoA <=> Succinate. ATP + Succinate + CoA <=> ADP + Orthophosphate + Succinyl-CoA (R00405, EC 6.2.1.5). Catalysed by succinyl-CoA synthetase alpha subunit: sucD (H3L94_06285); succinyl-CoA synthetase beta subunit: sucC (H3L94_06290).
8) Succinate <=> Fumarate. Quinone + Succinate <=> Hydroquinone + Fumarate (R02164, EC 1.3.5.1). Catalysed by succinate dehydrogenase flavoprotein subunit: sdhA (H3L94_06770); succinate dehydrogenase iron-sulfur subunit: H3L94_06775; succinate dehydrogenase cytochrome b subunit: sdhC (H3L94_06760); succinate dehydrogenase membrane anchor subunit: sdhD (H3L94_06765).
9) Fumarate <=> (S)-Malate. (S)-Malate <=> Fumarate + H2O (R01082, EC 4.2.1.2). Catalysed by fumarate hydratase, class I: H3L94_02840.
10) (S)-Malate <=> Oxaloacetate. (S)-Malate + NAD+ <=> Oxaloacetate + NADH + H+ (R00342, EC 1.1.1.37). Catalysed by malate dehydrogenase: H3L94_06750.

[Pentose phosphate pathway, non-oxidative phase, fructose-6P => ribose-5P (module M00007, complete in this genome)]
1) D-Fructose 6-phosphate + D-Glyceraldehyde 3-phosphate <=> D-Erythrose 4-phosphate + D-Xylulose 5-phosphate (R01067, EC 2.2.1.1). Catalysed by transketolase: tkt (H3L94_03860).
2) D-Erythrose 4-phosphate + D-Fructose 6-phosphate <=> Sedoheptulose 7-phosphate + D-Glyceraldehyde 3-phosphate. Sedoheptulose 7-phosphate + D-Glyceraldehyde 3-phosphate <=> D-Erythrose 4-phosphate + D-Fructose 6-phosphate (R08575, EC 2.2.1.2). Catalysed by transaldolase: tal (H3L94_06735).
3) Sedoheptulose 7-phosphate + D-Glyceraldehyde 3-phosphate <=> D-Ribose 5-phosphate + D-Xylulose 5-phosphate (R01641, EC 2.2.1.1). Catalysed by transketolase: tkt.
4) D-Xylulose 5-phosphate <=> D-Ribulose 5-phosphate. D-Ribulose 5-phosphate <=> D-Xylulose 5-phosphate (R01529, EC 5.1.3.1). Catalysed by ribulose-phosphate 3-epimerase: rpe (H3L94_02175).
5) D-Ribulose 5-phosphate <=> D-Ribose 5-phosphate. D-Ribose 5-phosphate <=> D-Ribulose 5-phosphate (R01056, EC 5.3.1.6). Catalysed by ribose 5-phosphate isomerase A: rpiA (H3L94_07655).

[Glyoxylate cycle (module M00012, complete in this genome)]
1) Acetyl-CoA + Oxaloacetate <=> Citrate. Reaction R00351 (gltA), as in step 1 of module M00009.
2) Citrate => cis-Aconitate. Reaction R01325 (acnB), as in step 2 of module M00009.
3) cis-Aconitate => Isocitrate. Reaction R01900 (acnB), as in step 2 of module M00009.
4) Isocitrate => Glyoxylate. Isocitrate <=> Succinate + Glyoxylate (R00479, EC 4.1.3.1). Catalysed by isocitrate/methylisocitrate lyase: H3L94_02435.
5) Acetyl-CoA + Glyoxylate <=> (S)-Malate. (S)-Malate + CoA <=> Acetyl-CoA + H2O + Glyoxylate (R00472, EC 2.3.3.9). Catalysed by malate synthase: H3L94_01465.
6) (S)-Malate <=> Oxaloacetate. Reaction R00342 (H3L94_06750), as in step 10 of module M00009.

[Glycine cleavage system (module M00621, complete in this genome)]
1) Glycine + Lipoylprotein <=> [Protein]-S8-aminomethyldihydrolipoyllysine + CO2 (R03425, EC 1.4.4.2). Catalysed by glycine cleavage system P protein (glycine dehydrogenase): gcvP (H3L94_00410).
2) [Protein]-S8-aminomethyldihydrolipoyllysine + Tetrahydrofolate <=> Dihydrolipoylprotein + 5,10-Methylenetetrahydrofolate + Ammonia (R04125, EC 2.1.2.10). Catalysed by glycine cleavage system T protein (aminomethyltransferase): gcvT (H3L94_10945).
3) Dihydrolipoylprotein => Lipoylprotein. Dihydrolipoylprotein + NAD+ <=> Lipoylprotein + NADH + H+ (R03815, EC 1.8.1.4). Catalysed by dihydrolipoyl dehydrogenase: H3L94_02350, lpdA.
4) From the substrate of step 2: Glycine + Tetrahydrofolate => Ammonia + 5,10-Methylenetetrahydrofolate. Glycine + Tetrahydrofolate + NAD+ <=> 5,10-Methylenetetrahydrofolate + Ammonia + CO2 + NADH + H+ (R01221, EC 1.4.1.27). Catalysed by glycine cleavage system P protein (glycine dehydrogenase): gcvP; dihydrolipoyl dehydrogenase: H3L94_02350, lpdA; glycine cleavage system T protein (aminomethyltransferase): gcvT; glycine cleavage system H protein: gcvH (H3L94_10950).

[Cysteine biosynthesis, serine => cysteine (module M00021, complete in this genome)]
1) L-Serine => O-Acetyl-L-serine. L-Serine + Acetyl-CoA <=> O-Acetyl-L-serine + CoA (R00586, EC 2.3.1.30). Catalysed by serine O-acetyltransferase: cysE (H3L94_02950).
2) O-Acetyl-L-serine + Hydrogen sulfide => L-Cysteine. O-Acetyl-L-serine + Hydrogen sulfide <=> L-Cysteine + Acetate (R00897, EC 2.5.1.47). Catalysed by cysteine synthase: cysK (H3L94_02520).

[Phosphate acetyltransferase-acetate kinase pathway, acetyl-CoA => acetate (module M00579, complete in this genome)]
1) Acetyl-CoA <=> Acetyl phosphate. Acetyl-CoA + Orthophosphate <=> CoA + Acetyl phosphate (R00230, EC 2.3.1.8). Catalysed by phosphate acetyltransferase: pta (H3L94_01520).
2) Acetyl phosphate <=> Acetate. ATP + Acetate <=> ADP + Acetyl phosphate (R00315, EC 2.7.2.1). Catalysed by acetate kinase: H3L94_08805.

[Reductive pentose phosphate cycle (Calvin cycle) (module M00165, partly present)]
1) CO2 + D-Ribulose 1,5-bisphosphate => 3-Phospho-D-glycerate. Reaction R00024. No gene is listed for this step.
2) 3-Phospho-D-glycerate <=> 3-Phospho-D-glyceroyl phosphate. ATP + 3-Phospho-D-glycerate <=> ADP + 3-Phospho-D-glyceroyl phosphate (R01512, EC 2.7.2.3). Catalysed by phosphoglycerate kinase: H3L94_03290.
3) 3-Phospho-D-glyceroyl phosphate <=> D-Glyceraldehyde 3-phosphate. D-Glyceraldehyde 3-phosphate + Orthophosphate + NAD+ <=> 3-Phospho-D-glyceroyl phosphate + NADH + H+ (R01061, EC 1.2.1.12). Catalysed by glyceraldehyde 3-phosphate dehydrogenase (phosphorylating): gap (H3L94_03120).
4) D-Glyceraldehyde 3-phosphate <=> Glycerone phosphate (R01015, EC 5.3.1.1). Catalysed by triosephosphate isomerase (TIM): H3L94_11400.
5) D-Glyceraldehyde 3-phosphate + Glycerone phosphate <=> D-Fructose 1,6-bisphosphate. D-Fructose 1,6-bisphosphate <=> Glycerone phosphate + D-Glyceraldehyde 3-phosphate (R01068, EC 4.1.2.13). Catalysed by fructose-bisphosphate aldolase, class II: H3L94_11285.
6) D-Fructose 1,6-bisphosphate => D-Fructose 6-phosphate. D-Fructose 1,6-bisphosphate + H2O <=> D-Fructose 6-phosphate + Orthophosphate (R00762, EC 3.1.3.11). Catalysed by fructose-1,6-bisphosphatase I: H3L94_06660.
7) D-Fructose 6-phosphate + D-Glyceraldehyde 3-phosphate <=> D-Erythrose 4-phosphate + D-Xylulose 5-phosphate. Reaction R01067 (tkt), as in step 1 of module M00007.
8) D-Erythrose 4-phosphate + Glycerone phosphate => Sedoheptulose 1,7-bisphosphate. Sedoheptulose 1,7-bisphosphate <=> Glycerone phosphate + D-Erythrose 4-phosphate (R01829, EC 4.1.2.13). Catalysed by fructose-bisphosphate aldolase, class II: H3L94_11285.
9) From the product of step 7: D-Erythrose 4-phosphate + D-Fructose 6-phosphate <=> Sedoheptulose 7-phosphate + D-Glyceraldehyde 3-phosphate. Reaction R08575 (tal), as in step 2 of module M00007.
10) From the product of step 8: Sedoheptulose 1,7-bisphosphate => Sedoheptulose 7-phosphate. Reaction R01845. No gene is listed for this step.
11) Sedoheptulose 7-phosphate + D-Glyceraldehyde 3-phosphate <=> D-Ribose 5-phosphate + D-Xylulose 5-phosphate. Reaction R01641 (tkt), as in step 3 of module M00007.
12) D-Ribose 5-phosphate <=> D-Ribulose 5-phosphate. Reaction R01056 (rpiA), as in step 5 of module M00007.
13) From the product of step 11: D-Xylulose 5-phosphate <=> D-Ribulose 5-phosphate. Reaction R01529 (rpe), as in step 4 of module M00007.
14) D-Ribulose 5-phosphate => D-Ribulose 1,5-bisphosphate. Reaction R01523. No gene is listed for this step.

[Glycolysis (Embden-Meyerhof pathway), glucose => pyruvate (module M00001, partly present)]
1) alpha-D-Glucose => alpha-D-Glucose 6-phosphate. Reaction R01786 or R02189 or R09085. No gene is listed for this step.
2) alpha-D-Glucose 6-phosphate <=> D-Fructose 6-phosphate (R13199, EC 5.3.1.9). Catalysed by glucose-6-phosphate isomerase: pgi (H3L94_00115).
3) D-Fructose 6-phosphate => D-Fructose 1,6-bisphosphate. Reaction R00756 or R05805. No gene is listed for this step.
4) D-Fructose 1,6-bisphosphate <=> Glycerone phosphate + D-Glyceraldehyde 3-phosphate. Reaction R01068 (H3L94_11285), as in step 5 of module M00165.
5) Glycerone phosphate <=> D-Glyceraldehyde 3-phosphate. Reaction R01015 (H3L94_11400), as in step 4 of module M00165.
6) D-Glyceraldehyde 3-phosphate <=> 3-Phospho-D-glyceroyl phosphate. Reaction R01061 (gap), as in step 3 of module M00165.
7) 3-Phospho-D-glyceroyl phosphate <=> 3-Phospho-D-glycerate. Reaction R01512 (H3L94_03290), as in step 2 of module M00165.
8) 3-Phospho-D-glycerate <=> 2-Phospho-D-glycerate. 2-Phospho-D-glycerate <=> 3-Phospho-D-glycerate (R01518, EC 5.4.2.12). Catalysed by 2,3-bisphosphoglycerate-independent phosphoglycerate mutase: H3L94_03590.
9) 2-Phospho-D-glycerate <=> Phosphoenolpyruvate. 2-Phospho-D-glycerate <=> Phosphoenolpyruvate + H2O (R00658, EC 4.2.1.11). Catalysed by enolase 1/2/3: eno (H3L94_02755).
10) Phosphoenolpyruvate => Pyruvate. Reaction R00200. No gene is listed for this step.

[Formaldehyde assimilation, serine pathway (module M00346, partly present)]
1) Glycine => L-Serine. 5,10-Methylenetetrahydrofolate + Glycine + H2O <=> Tetrahydrofolate + L-Serine (R00945, EC 2.1.2.1). Catalysed by glycine hydroxymethyltransferase: H3L94_05550.
2) L-Serine => Hydroxypyruvate. Reaction R00588. No gene is listed for this step.
3) Hydroxypyruvate => D-Glycerate. D-Glycerate + NAD+ <=> Hydroxypyruvate + NADH + H+ (R01388, EC 1.1.1.29). Catalysed by glycerate dehydrogenase: H3L94_11670.
4) D-Glycerate => 2-Phospho-D-glycerate. Reaction R08572. No gene is listed for this step.
5) 2-Phospho-D-glycerate <=> Phosphoenolpyruvate. Reaction R00658 (eno), as in step 9 of module M00001.
6) Phosphoenolpyruvate => Oxaloacetate. Orthophosphate + Oxaloacetate <=> H2O + Phosphoenolpyruvate + CO2 (R00345, EC 4.1.1.31). Catalysed by phosphoenolpyruvate carboxylase: ppc (H3L94_00150).
7) Oxaloacetate <=> (S)-Malate. Reaction R00342 (H3L94_06750), as in step 10 of module M00009.
8) (S)-Malate => L-Malyl-CoA. Reaction R01256. No gene is listed for this step.
9) L-Malyl-CoA <=> Glyoxylate. Reaction R00473. No gene is listed for this step.
10) Glyoxylate => Glycine. Reaction R00588. No gene is listed for this step.

[Serine biosynthesis, glycerate-3P => serine (module M00020, partly present)]
1) 3-Phospho-D-glycerate => 3-Phosphonooxypyruvate. Reaction R01513. No gene is listed for this step.
2) 3-Phosphonooxypyruvate => O-Phospho-L-serine. O-Phospho-L-serine + 2-Oxoglutarate <=> 3-Phosphonooxypyruvate + L-Glutamate (R04173, EC 2.6.1.52). Catalysed by phosphoserine aminotransferase: serC (H3L94_06010).
3) O-Phospho-L-serine => L-Serine. O-Phospho-L-serine + H2O <=> L-Serine + Orthophosphate (R00582, EC 3.1.3.3). Catalysed by phosphoserine phosphatase: serB (H3L94_01935).

[Further reactions]
  Acetyl-CoA => Malonyl-CoA. ATP + Acetyl-CoA + HCO3- <=> ADP + Orthophosphate + Malonyl-CoA (R00742, EC 6.4.1.2). Catalysed by acetyl-CoA carboxylase, biotin carboxylase subunit: accC (H3L94_01165); acetyl-CoA carboxylase carboxyl transferase subunit alpha: H3L94_04140; acetyl-CoA carboxylase carboxyl transferase subunit beta: H3L94_07090; acetyl-CoA carboxylase biotin carboxyl carrier protein: H3L94_01155.
  (S)-3-Hydroxybutanoyl-CoA <=> Acetoacetyl-CoA. (S)-3-Hydroxybutanoyl-CoA + NAD+ <=> Acetoacetyl-CoA + NADH + H+ (R01975, EC 1.1.1.35). Catalysed by 3-hydroxyacyl-CoA dehydrogenase: H3L94_00515.
  Acetoacetyl-CoA <=> Acetyl-CoA. 2 Acetyl-CoA <=> CoA + Acetoacetyl-CoA (R00238, EC 2.3.1.9). Catalysed by acetyl-CoA C-acetyltransferase: H3L94_05145.
  Pyruvate => Phosphoenolpyruvate. ATP + Pyruvate + H2O <=> AMP + Phosphoenolpyruvate + Orthophosphate (R00199, EC 2.7.9.2). Catalysed by pyruvate, water dikinase: ppsA (H3L94_03310).
  Acetoacetyl-CoA <=> (R)-3-Hydroxybutanoyl-CoA. (R)-3-Hydroxybutanoyl-CoA + NADP+ <=> Acetoacetyl-CoA + NADPH + H+ (R01977, EC 1.1.1.36). Catalysed by acetoacetyl-CoA reductase: phbB (H3L94_04100).
  (R)-3-Hydroxybutanoyl-CoA <=> Crotonoyl-CoA. (R)-3-Hydroxybutanoyl-CoA <=> Crotonoyl-CoA + H2O (R03027, EC 4.2.1.55). Catalysed by 3-hydroxybutyryl-CoA dehydratase: H3L94_00260.
  Hydrogen peroxide => Oxygen. 2 Hydrogen peroxide <=> Oxygen + 2 H2O (R00009, EC 1.11.1.6). Catalysed by catalase: H3L94_03005.
  Acetate => Acetyl-CoA. ATP + Acetate + CoA <=> AMP + Diphosphate + Acetyl-CoA (R00235, EC 6.2.1.1). Catalysed by acetyl-CoA synthetase: acs (H3L94_00700).
  10-Formyltetrahydrofolate => 5,10-Methenyltetrahydrofolate. 5,10-Methenyltetrahydrofolate + H2O <=> 10-Formyltetrahydrofolate + H+ (R01655, EC 3.5.4.9). Catalysed by methylenetetrahydrofolate dehydrogenase (NADP+) / methenyltetrahydrofolate cyclohydrolase: folD (H3L94_00230).
  5,10-Methenyltetrahydrofolate => 5,10-Methylenetetrahydrofolate. 5,10-Methylenetetrahydrofolate + NADP+ <=> 5,10-Methenyltetrahydrofolate + NADPH (R01220, EC 1.5.1.5). Catalysed by methylenetetrahydrofolate dehydrogenase (NADP+) / methenyltetrahydrofolate cyclohydrolase: folD.
  5,10-Methylenetetrahydrofolate => 5-Methyltetrahydrofolate. 5-Methyltetrahydrofolate + NAD+ <=> 5,10-Methylenetetrahydrofolate + NADH + H+ (R07168, EC 1.5.1.54). Catalysed by methylenetetrahydrofolate reductase (NADH): metF (H3L94_02965).
  (S)-Malate <=> Pyruvate + CO2. (S)-Malate + NADP+ <=> Pyruvate + CO2 + NADPH + H+ (R00216, EC 1.1.1.40). Catalysed by malate dehydrogenase (oxaloacetate-decarboxylating)(NADP+): H3L94_05050.
  D-Ribose 5-phosphate <=> 5-Phospho-alpha-D-ribose 1-diphosphate. ATP + D-Ribose 5-phosphate <=> AMP + 5-Phospho-alpha-D-ribose 1-diphosphate (R01049, EC 2.7.6.1). Catalysed by ribose-phosphate pyrophosphokinase: H3L94_09605.
  (Z)-But-2-ene-1,2,3-tricarboxylate <=> (2S,3R)-3-Hydroxybutane-1,2,3-tricarboxylate. (2S,3R)-3-Hydroxybutane-1,2,3-tricarboxylate <=> (Z)-But-2-ene-1,2,3-tricarboxylate + H2O (R04425, EC 4.2.1.99). Catalysed by aconitate hydratase 2 / 2-methylisocitrate dehydratase: acnB.
  Pyruvate => Acetyl-CoA. Pyruvate + CoA + NAD+ <=> Acetyl-CoA + CO2 + NADH + H+ (R00209, EC 1.2.1.104). Catalysed by pyruvate dehydrogenase E1 component: aceE (H3L94_06855); dihydrolipoyl dehydrogenase: H3L94_02350, lpdA; pyruvate dehydrogenase E2 component (dihydrolipoyllysine-residue acetyltransferase): aceF (H3L94_06890).
  2-Oxoglutarate => Succinyl-CoA. 2-Oxoglutarate + CoA + NAD+ <=> Succinyl-CoA + CO2 + NADH + H+ (R08549, EC 1.2.1.105). Catalysed by 2-oxoglutarate dehydrogenase E1 component: H3L94_06790; dihydrolipoyl dehydrogenase: H3L94_02350, lpdA; 2-oxoglutarate dehydrogenase E2 component (dihydrolipoamide succinyltransferase): odhB.
  alpha-D-Glucose 6-phosphate <=> beta-D-Fructose 6-phosphate (R02740, EC 5.3.1.9). Catalysed by glucose-6-phosphate isomerase: pgi.
  L-Serine => Ammonia + Pyruvate. L-Serine <=> Pyruvate + Ammonia (R00220, EC 4.3.1.19). Catalysed by threonine dehydratase: ilvA (H3L94_03260).

[Modules complete in this genome]
  Cysteine biosynthesis, serine => cysteine (M00021)
  Citrate cycle, first carbon oxidation, oxaloacetate => 2-oxoglutarate (M00010)
  Citrate cycle, second carbon oxidation, 2-oxoglutarate => oxaloacetate (M00011)
  Glyoxylate cycle (M00012)
  PRPP biosynthesis, ribose-5P => PRPP (M00005)
  Pentose phosphate pathway, non-oxidative phase, fructose-6P => ribose-5P (M00007)
  Citrate cycle (TCA cycle, Krebs cycle) (M00009)
  Glycine cleavage system (M00621)
  Phosphate acetyltransferase-acetate kinase pathway, acetyl-CoA => acetate (M00579)
  CAM (Crassulacean acid metabolism), dark (M00168)
  Pyruvate oxidation, pyruvate => acetyl-CoA (M00307)
